Pathway: Xylene degradation - Citrobacter sp. LUTT5
KEGG pathway citr00622
Organism: Citrobacter sp. LUTT5 (Prokaryotes > Bacteria > Enterobacteria > Citrobacter)
Genes are placed on KEGG's reference pathway by orthology. The organism may not use every step.
Only part of this genome's gene assignments is listed here.
Class: Metabolism > Xenobiotics biodegradation and metabolism

[Reactions]
  2-Hydroxy-2,4-pentadienoate => 4-Hydroxy-2-oxopentanoate. 2-Hydroxy-2,4-pentadienoate + H2O <=> 4-Hydroxy-2-oxopentanoate (R02601, EC 4.2.1.80). Catalysed by 2-keto-4-pentenoate hydratase: mhpD (GUC46_18105).
  4-Hydroxy-2-oxopentanoate => Pyruvate + Acetaldehyde. Acetaldehyde + Pyruvate <=> 4-Hydroxy-2-oxopentanoate (R00750, EC 4.1.3.39). Catalysed by 4-hydroxy 2-oxovalerate aldolase: dmpG (GUC46_18095).
  2-Hydroxy-5-methyl-cis,cis-muconate <=> 2-Oxo-5-methyl-cis-muconate (R05389, EC 5.3.2.6). Catalysed by 4-oxalocrotonate tautomerase: pptA (GUC46_11745).
